One subsystem of AGORA 1.03 Porphyromonas uenonis 60-3, a genome-scale metabolic model of Porphyromonas uenonis 60-3: 10 reactions and 10 genes.

1. Erythrose 4-phosphate dehydrogenase, EC 1.2.1.72
   D-Erythrose 4-phosphate + Water + Nicotinamide adenine dinucleotide ⇌ 4-Phospho-D-erythronate + 2 proton + Nicotinamide adenine dinucleotide - reduced  (cytosol)
   Genes: 596327.3.peg.209

2. Erythronate 4-phosphate (4per) dehydrogenase, EC 1.1.1.290
   4-Phospho-D-erythronate + Nicotinamide adenine dinucleotide ⇌ proton + Nicotinamide adenine dinucleotide - reduced + 2-Oxo-3-hydroxy-4-phosphobutanoate  (cytosol)
   Genes: 596327.3.peg.1539 or 596327.3.peg.1636 or 596327.3.peg.328

3. O-Phospho-4-hydroxy-L-threonine:2-oxoglutarate aminotransferase, EC 2.6.1.52
   L-glutamate(1-) + 2-Oxo-3-hydroxy-4-phosphobutanoate ⇌ 2-Oxoglutarate + O-Phospho-4-hydroxy-L-threonine  (cytosol)
   Genes: 596327.3.peg.290

4. Pyridoxine 5-phosphate synthase
   1-deoxy-D-xylulose 5-phosphate + Nicotinamide adenine dinucleotide + O-Phospho-4-hydroxy-L-threonine → carbon dioxide + 2 Water + proton + Nicotinamide adenine dinucleotide - reduced + Pyridoxine 5-phosphate + hydrogenphosphate  (cytosol)
   Genes: 596327.3.peg.445

5. Pyridoxine 5-Phosphate Oxidase
   O2 + Pyridoxine 5-phosphate → Hydrogen peroxide + Pyridoxal 5-phosphate  (cytosol)
   Genes: g.2611.peg.333

6. pyridoxine 5-phosphate oxidase (anaerboic
   Nicotinamide adenine dinucleotide + Pyridoxine 5-phosphate → proton + Nicotinamide adenine dinucleotide - reduced + Pyridoxal 5-phosphate  (cytosol)
   Genes: 596327.3.peg.16

7. NAD-dependent threonine 4-phosphate dehydrogenase
   Nicotinamide adenine dinucleotide + O-Phospho-4-hydroxy-L-threonine ⇌ 2-Amino-3-oxo-4-phosphonooxybutyrate + proton + Nicotinamide adenine dinucleotide - reduced  (cytosol)
   Genes: ((g.2611.peg.842)) or ((g.2611.peg.842))

8. 4-hydroxythreonine-4-phosphate dehydrogenase
   2-Amino-3-oxo-4-phosphonooxybutyrate + proton → 3-Amino-2-oxopropyl phosphate + carbon dioxide  (cytosol)
   Genes: g.2611.peg.842

9. pyridoxine 5-phosphate synthase
   3-Amino-2-oxopropyl phosphate + 1-deoxy-D-xylulose 5-phosphate → 2 Water + proton + Pyridoxine 5-phosphate + hydrogenphosphate  (cytosol)
   Genes: g.2611.peg.1258

10. Pyridoxamine 5-Phosphate Oxidase
   Water + O2 + Pyridoxamine 5-phosphate → Hydrogen peroxide + Ammonium + Pyridoxal 5-phosphate  (cytosol)
   Genes: 596327.3.peg.16

Genes: g.2611.peg.842, 596327.3.peg.209, 596327.3.peg.290, g.2611.peg.333, 596327.3.peg.16, 596327.3.peg.445, g.2611.peg.1258, 596327.3.peg.1539, 596327.3.peg.1636, 596327.3.peg.328

Subsystem: Vitamin B6 metabolism